# De Novo Triacylglycerol Biosynthesis TG(16:0/22:2(13Z,16Z)/22:2(13Z,16Z)) (SMP0074194, PW075210)

Organism: Bos taurus
Category: Metabolic

## Summary
A triglyceride (TG, triacylglycerol, TAG, or triacylglyceride) is an ester derived from glycerol and three fatty acids. Triglycerides are the main constituents of body fat in humans and other animals, as well as vegetable fat. They are also present in the blood to enable the bidirectional transference of adipose fat and blood glucose from the liver, and are a major component of human skin oils (Wikipedia). De novo biosynthesis of triglycerides is also known as the phosphatidic acid pathway, and it is mainly associated with the liver and adipose tissue. All membrane-localized enzymes are coloured dark green in the image. First, dihydroxyacetone phosphate (or glycerone phosphate) from glycolysis is used by the cytosolic enzyme glycerol-3-phosphate dehydrogenase [NAD(+)] to synthesize sn-glycerol 3-phosphate. Second, the mitochondrial outer membrane enzyme glycerol-3-phosphate acyltransferase esterifies an acyl-group to the sn-1 position of sn-glycerol 3-phosphate to form 1-acyl-sn-glycerol 3-phosphate (lysophosphatidic acid or LPA). The next three steps are localized to the endoplasmic reticulum membrane. The enzyme 1-acyl-sn-glycerol-3-phosphate acyltransferase converts LPA into phosphatidic acid (1,2-diacyl-sn-glycerol 3-phosphate) by esterifying an acyl-group to the sn-2 position of the glycerol backbone. Next, magnesium-dependent phosphatidate phosphatase catalyzes the conversion of phosphatidic acid into diacylglycerol. Last, the enzyme diacylglycerol O-acyltransferase synthesizes triacylglycerol from diacylglycerol and a fatty acyl-CoA.

## Proteins
Glycerol-3-phosphate dehydrogenase [NAD(+)], cytoplasmic (GPD1, Q5EA88); Dihydroxyacetone phosphate acyltransferase (GNPAT, A4IF87); Lipin 1 (LPIN1, E1BPE8); Diacylglycerol O-acyltransferase 1 (DGAT1, Q8MK44); 1-acyl-sn-glycerol-3-phosphate acyltransferase alpha (AGPAT1, Q95JH2)

## Metabolites
Coenzyme A; DG(16:0/22:2(13Z,16Z)/0:0); Dihydroxyacetone phosphate; Docosadienoyl-CoA; Glycerol 3-phosphate; Hydrogen Ion; LPA(16:0/0:0); NAD; NADH; PA(16:0/22:2(13Z,16Z)); Palmityl-CoA; Phosphate; TG(16:0/22:2(13Z,16Z)/22:2(13Z,16Z)); Water

## Reactions
1. NADH + Dihydroxyacetone phosphate + Hydrogen Ion => NAD + Glycerol 3-phosphate; enzyme: Glycerol-3-phosphate dehydrogenase [NAD(+)], cytoplasmic (GPD1)
2. Palmityl-CoA + Glycerol 3-phosphate => Coenzyme A + LPA(16:0/0:0); enzyme: Dihydroxyacetone phosphate acyltransferase (GNPAT)
3. Transport: LPA(16:0/0:0) [Mitochondrial Outer Membrane] => LPA(16:0/0:0) [Endoplasmic Reticulum Membrane]
4. LPA(16:0/0:0) + Docosadienoyl-CoA => Coenzyme A + PA(16:0/22:2(13Z,16Z)); enzyme: 1-acyl-sn-glycerol-3-phosphate acyltransferase alpha (AGPAT1)
5. PA(16:0/22:2(13Z,16Z)) + Water => DG(16:0/22:2(13Z,16Z)/0:0) + Phosphate; enzyme: Lipin 1 (LPIN1)
6. DG(16:0/22:2(13Z,16Z)/0:0) + Docosadienoyl-CoA => TG(16:0/22:2(13Z,16Z)/22:2(13Z,16Z)) + Coenzyme A; enzyme: Diacylglycerol O-acyltransferase 1 (DGAT1)

## Linked pathways
Glycolysis via Dihydroxyacetone phosphate